One subsystem of S36_minglc_871_04-11-2021 (andreas-wagner-uzh/community-assembly-2022), a genome-scale metabolic model of an organism or community that the file does not name: 7 reactions.
The model file names no subsystems; reactions are grouped by the subsystem or pathway that their identifiers have in BiGG, VMH, KEGG or MetaCyc, so a group may be only a fragment of its pathway.

reaction | equation | compartment | EC | gene rule | PMID
D-Aspartate:oxygen oxidoreductase (deaminating) | H2O + O2 + D-Aspartate -> NH3 + H2O2 + Oxaloacetate | cytosol | - | - | -
L-Alanine:2-oxo-acid aminotransferase | Oxaloacetate + L-Alanine <-> Pyruvate + L-Aspartate | cytosol | - | - | -
L-Alanine:NAD+ oxidoreductase (deaminating) | NADH + NH3 + Pyruvate + H+ -> H2O + NAD + L-Alanine | cytosol | - | - | -
L-Aspartate 4-carboxy-lyase | L-Aspartate -> CO2 + L-Alanine | cytosol | - | - | -
L-Aspartate:ammonia ligase (AMP-forming) | ATP + NH3 + L-Aspartate -> PPi + AMP + L-Asparagine | cytosol | - | - | -
L-Glutamate:NADP+ oxidoreductase (deaminating) | H2O + NADP + L-Glutamate <-> NADPH + NH3 + 2-Oxoglutarate + H+ | cytosol | - | - | -
2-Oxoglutaramate amidohydrolase | H2O + 2-Oxoglutaramate -> NH3 + 2-Oxoglutarate | cytosol | - | - | -

Subsystem: Alanine, aspartate and glutamate metabolism